One subsystem of Pseudomonas_mandelii (AuReMe/HoloInteract), a genome-scale metabolic model of Pseudomonas mandelii: 3 reactions and 4 genes.

reaction | equation | compartment | EC | gene rule | PMID
UTP--glucose-1-phosphate uridylyltransferase GalU | UTP + α-D-glucopyranose 1-phosphate + H+ ⇌ UDP-α-D-glucose + diphosphate | cytosol | - | (K3369_RS16555) or (K3369_RS21230) | -
glucose-6-phosphate isomerase | α-D-glucose 6-phosphate ⇌ β-D-fructofuranose 6-phosphate | cytosol | - | K3369_RS26845 | -
phosphoglucomutase (alpha-D-glucose-1,6-bisphosphate-dependent) | α-D-glucopyranose 1-phosphate ⇌ D-glucopyranose 6-phosphate | cytosol | - | K3369_RS15795 | -

Genes: K3369_RS16555, K3369_RS21230, K3369_RS26845, K3369_RS15795

Subsystem: sucrose degradation II (sucrose synthase)